Bifidobacterium angulatum DSM 20098 (cgj-tang/MAMBO_MCMC_run): Galactose metabolism
Organism: Bifidobacterium angulatum DSM 20098 = JCM 7096
4 reactions and 5 genes.
The model file names no subsystems; reactions are grouped by the subsystem or pathway that their identifiers have in BiGG, VMH, KEGG or MetaCyc, so a group may be only a fragment of its pathway.

1. UTP-glucose-1-phosphate uridylyltransferase (GALU), EC 2.7.7.9
   D-Glucose 1-phosphate + H+ + UTP ⇌ Diphosphate + UDPglucose  (cytosol)
   Genes: 0000000.0.peg.968 [g212]

2. Raffinose galactohydrolase (RAFGH), EC 3.2.1.22
   H2O + Raffinose → D-Galactose + Sucrose  (cytosol)
   Genes: 0000000.0.peg.370 [g209] or 0000000.0.peg.847 [g210]

3. galactokinase (GALK), EC 2.7.1.6
   ATP + D-Galactose → ADP + (2R,3R,4S,5R,6R)-3,4,5-trihydroxy-6-(hydroxymethyl)oxan-2-yl phosphate + H+  (cytosol)
   Genes: 0000000.0.peg.404 [g208]

4. galactose-1-phosphate uridylyltransferase (GALT), EC 2.7.7.12
   (2R,3R,4S,5R,6R)-3,4,5-trihydroxy-6-(hydroxymethyl)oxan-2-yl phosphate + H+ + UTP ⇌ Diphosphate + UDP-D-galactose(2-)  (cytosol)
   Genes: 0000000.0.peg.405 [g211]